Glutathione metabolism in Alkalilimnicola ehrlichei (strain MLHE-1)
Subsystem of Path2Models BMID000000140540, a genome-scale metabolic model of Alkalilimnicola ehrlichei (strain MLHE-1). It holds 15 reactions and 28 genes.
The model assigns no subsystems; reactions are grouped by the KEGG pathway of their KEGG reaction, so a group may be only a fragment of its pathway. Arrows are two-way because the pipeline did not curate directions.

- H(+) + 5'-S-methyl-5'-thioadenosine + spermine(4+) <-> spermidine(3+) + S-adenosylmethioninaminium in the intracellular. S-adenosylmethioninamine:spermidine 3-aminopropyltransferase (EC 2.5.1.16, 2.5.1.22), encoded by Mlg_0336 or Mlg_0073 or MetaCyc_GHAX_343_MONOMER.
- H(+) + spermidine(3+) + 5'-S-methyl-5'-thioadenosine <-> putrescine + S-adenosylmethioninaminium in the intracellular. S-adenosylmethioninamine:putrescine 3-aminopropyltransferase (EC 2.5.1.16), encoded by Mlg_0073 or MetaCyc_GHAX_73_MONOMER.
- H(+) + 5'-S-methyl-5'-thioadenosine + aminopropylcadaverine <-> S-adenosylmethioninaminium + cadaverine in the intracellular. S-adenosylmethioninamine:cadaverine 3-aminopropyltransferase (EC 2.5.1.16), encoded by Mlg_0073.
- H2O + R-S-Glutathione <-> H(+) + R-S-Cysteinylglycine + L-glutamate in the intracellular. (5-Glutamyl)-peptide:amino-acid 5-glutamyltransferase (EC 2.3.2.2), encoded by Mlg_0917 or Mlg_2047 or Mlg_2514 or Mlg_2654.
- H2O + R-S-Cysteinylglycine <-> S-alkyl-L-cysteine + glycine in the intracellular. R04951 (EC 3.4.11.1, 3.4.11.2, 3.4.11.23, 3.4.13.-), encoded by Mlg_1592 or Mlg_0558.
- H(+) + glutathione + ADP + phosphate <-> glycine + ATP + L-gamma-glutamyl-L-cysteinate(1-) in the intracellular. gamma-L-glutamyl-L-cysteine:glycine ligase (ADP-forming) (EC 6.3.2.3), encoded by Mlg_0354 or MetaCyc_GHAX_361_MONOMER.
- H(+) + L-gamma-glutamyl-L-cysteinate(1-) + ADP + phosphate <-> ATP + L-cysteine zwitterion + L-glutamate in the intracellular. L-glutamate:L-cysteine gamma-ligase (ADP-forming) (EC 6.3.2.2), encoded by Mlg_1207 or MetaCyc_GHAX_1238_MONOMER.
- H2O + L-cysteinylglycine <-> glycine + L-cysteine zwitterion in the intracellular. L-cysteinylglycine dipeptidase (EC 3.4.11.1, 3.4.11.2, 3.4.11.23, 3.4.13.-, 3.4.13.18, 3.4.13.3), encoded by Mlg_1592 or Mlg_0558 or MetaCyc_GHAX_576_MONOMER.
- H2O + glutathione <-> L-cysteinylglycine + L-glutamate in the intracellular. glutathione gamma-glutamylaminopeptidase (EC 2.3.2.2, 3.4.11.4, 3.4.19.13), encoded by Mlg_0917 or Mlg_2047 or Mlg_2514 or Mlg_2654.
- H(+) + an L-amino acid + glutathione <-> 5-L-glutamyl amino acid + L-cysteinylglycine in the intracellular. glutathione:L-amino-acid 5-glutamyltransferase (EC 2.3.2.2), encoded by Mlg_0917 or Mlg_2047 or Mlg_2514 or Mlg_2654 or MetaCyc_GHAX_946_MONOMER or MetaCyc_GHAX_2094_MONOMER or MetaCyc_GHAX_2566_MONOMER or MetaCyc_GHAX_2707_MONOMER.
- H(+) + an L-amino acid + 5-oxo-L-prolinate <-> 5-L-glutamyl amino acid in the intracellular. (5-L-Glutamyl)-L-amino-acid 5-glutamyltransferase (cyclizing) (EC 2.3.2.4), no gene assigned.
- 2 H2O + ATP + 5-oxo-L-prolinate <-> H(+) + ADP + L-glutamate + phosphate in the intracellular. 5-oxo-L-proline amidohydrolase (ATP-hydrolysing) (EC 3.5.2.9), encoded by MetaCyc_GHAX_1135_MONOMER or MetaCyc_GHAX_2697_MONOMER.
- CO(2) + 2-oxoglutarate + NADPH <-> NADP(+) + isocitrate(3-) in the intracellular. Isocitrate:NADP+ oxidoreductase (decarboxylating) (EC 1.1.1.42), encoded by Mlg_0262 or Mlg_1121 or Mlg_0664.
- H(+) + glutathione disulfide(2-) + NADPH <-> NADP(+) + 2 glutathione in the intracellular. glutathione:NADP+ oxidoreductase (EC 1.6.4.2, 1.8.1.7), encoded by Mlg_2534 or MetaCyc_GHAX_2587_MONOMER.
- hexyl group + R-S-Glutathione <-> glutathione + RX in the intracellular. RX:glutathione R-transferase (EC 2.5.1.18), encoded by Mlg_1459 or Mlg_1935.

Genes: Mlg_0073, MetaCyc_GHAX_73_MONOMER, Mlg_0336, MetaCyc_GHAX_343_MONOMER, Mlg_1592, Mlg_0558, Mlg_0917, Mlg_2047, Mlg_2514, Mlg_2654, Mlg_0262, Mlg_1121, Mlg_0664, Mlg_0354, MetaCyc_GHAX_361_MONOMER, Mlg_1207, MetaCyc_GHAX_1238_MONOMER, MetaCyc_GHAX_576_MONOMER, MetaCyc_GHAX_946_MONOMER, MetaCyc_GHAX_2094_MONOMER, MetaCyc_GHAX_2566_MONOMER, MetaCyc_GHAX_2707_MONOMER, Mlg_1459, Mlg_1935, Mlg_2534, MetaCyc_GHAX_2587_MONOMER, MetaCyc_GHAX_1135_MONOMER, MetaCyc_GHAX_2697_MONOMER